blankName (QuantitativeBiology/ai-hackathon-humangem): Transport reactions (part 17 of 20)
Organism: Homo sapiens
4157 reactions and 563 genes.

3429. Proton Diffusion (MAR11318)
   H+ [extracellular] ⇌ H+ [cytosol]
   Evidence: PMID 21749716

3430. Core4 (Mucin O-Glycan) Export (MAR11324)
   core 4 [Golgi apparatus] → core 4 [extracellular]
   Evidence: PMID 25901891

3431. Core5 (Mucin O-Glycan) Export (MAR11325)
   core 5 [Golgi apparatus] → core 5 [extracellular]
   Evidence: PMID 25901891

3432. Core7 (Mucin O-Glycan) Export (MAR11326)
   core 7 [Golgi apparatus] → core 7 [extracellular]
   Evidence: PMID 25901891

3433. Core8 (Mucin O-Glycan) Export (MAR11327)
   core 8 [Golgi apparatus] → core 8 [extracellular]
   Evidence: PMID 25901891

3434. Dst_Antigen (Mucin O-Glycan) Export (MAR11328)
   disialyl-T antigen [Golgi apparatus] → disialyl-T antigen [extracellular]
   Evidence: PMID 25901891

3435. Galactosamine Import (MAR11329)
   D-Galactosamine [extracellular] ⇌ D-Galactosamine [cytosol]
   Evidence: PMID 25901891

3436. Menaquinone Secretion/ Uptake (Menaquinone 10) (MAR11330)
   Menaquinone-10 [cytosol] ⇌ Menaquinone-10 [extracellular]
   Evidence: PMID 25901891

3437. Menaquinone Secretion/ Uptake (Menaquinone 11) (MAR11331)
   Menaquinone-11 [cytosol] ⇌ Menaquinone-11 [extracellular]
   Evidence: PMID 25901891

3438. Menaquinone Secretion/ Uptake (Menaquinone 7) (MAR11332)
   Menaquinone-7 [cytosol] ⇌ Menaquinone-7 [extracellular]
   Evidence: PMID 25901891

3439. Menaquinone Secretion/ Uptake (Menaquinone 9) (MAR11333)
   Menaquinone-9 [cytosol] ⇌ Menaquinone-9 [extracellular]
   Evidence: PMID 25901891

3440. De-Fuc Form of Pa6 (W/O Peptide Linkage) Transport, Lysosome to Extracellular (MAR11334)
   de-Fuc form of PA6 (wo peptide linkage) [extracellular] ⇌ de-Fuc form of PA6 (wo peptide linkage) [cytosol]
   Evidence: PMID 25901891

3441. Stn_Antigen (Mucin O-Glycan) Export (MAR11335)
   sialyl-Tn antigen [Golgi apparatus] → sialyl-Tn antigen [extracellular]
   Evidence: PMID 25901891

3442. Lipoamide Transport (MAR11346), EC 3.1.1.23
   lipoamide [extracellular] ⇌ lipoamide [cytosol]
   Evidence: PMID 17536819

3443. Transport of Lipoamide, Mitochondrial (MAR11361)
   lipoamide [cytosol] ⇌ lipoamide [mitochondria]

3444. Transport of F1Alpha, Lysosomal (MAR11354), EC 6.2.1.2
   F1alpha [extracellular] ⇌ F1alpha [lysosome]

3445. MAR08259
   F1alpha [Golgi apparatus] ⇌ F1alpha [lysosome]

3446. Transport of F1Alpha, Golgi Apparatus (MAR11355)
   F1alpha [extracellular] ⇌ F1alpha [Golgi apparatus]

3447. Transport of gncore  1, Golgi Apparatus (MAR11356)
   glcnac-alpha-1,4-core 1 [Golgi apparatus] ⇌ glcnac-alpha-1,4-core 1 [cytosol]

3448. Extracellular Transport of gncore  1 (MAR11298)
   glcnac-alpha-1,4-core 1 [cytosol] ⇌ glcnac-alpha-1,4-core 1 [extracellular]

3449. Transport of 3-(4-Hydroxyphenyl)Lactate, Mitochondrial (MAR11357)
   4-hydroxyphenyllactate [cytosol] + H+ [cytosol] ⇌ H+ [mitochondria] + 4-hydroxyphenyllactate [mitochondria]

3450. Transport of 3-Hydroxy-Isobutyrate, Mitochondrial (MAR11358)
   3-hydroxyisobutyrate [mitochondria] → 3-hydroxyisobutyrate [cytosol]

3451. Transport of 3-Hydroxy-2-Methylpropanoate, Diffusion (MAR09969), EC 3.1.1.4
   3-hydroxyisobutyrate [cytosol] ⇌ 3-hydroxyisobutyrate [extracellular]

3452. Transport of 3-Hydroxypropionate, Mitochondrial (MAR11359)
   hydracrylate [cytosol] ⇌ hydracrylate [mitochondria]

3453. Transport of N-Acetyl-L-Glutamate, Mitochondrial (MAR11360), EC 6.2.1.2
   N-acetyl-L-glutamate [cytosol] ⇌ N-acetyl-L-glutamate [mitochondria]

3454. Transport of Phosphatidyl Glycerol Phosphate, Mitochondrial (MAR11363), EC 6.2.1.2
   PGP-CL pool [mitochondria] ⇌ PGP-CL pool [cytosol]

3455. Transport of O-Methylhippurate, Extracellular (MAR11364)
   O-methylhippurate [cytosol] ⇌ O-methylhippurate [extracellular]
   Evidence: PMID 4436409

3456. Transport of 5Alpha-Cholest-7-En-3Beta-Ol, Endoplasmatic Reticulum (MAR11370)
   lathosterol [cytosol] ⇌ lathosterol [endoplasmic reticulum]

3457. Transport of Phosphatidylglycerol, Endoplasmatic Reticulum (MAR11371)
   PG-CL pool [mitochondria] ⇌ PG-CL pool [cytosol]

3458. Phosphatidylglycerol Transport (MAR01607), EC 3.1.3.18
   PG-CL pool [extracellular] ⇌ PG-CL pool [cytosol]
   Evidence: PMID 2164460, 6290284

3459. Phosphatidylglycerol Transport by ABCa3 (MAR09897)
   ATP [cytosol] + H2O [cytosol] + PG-CL pool [cytosol] → ADP [cytosol] + H+ [cytosol] + Pi [cytosol] + PG-CL pool [extracellular]
   Genes: ABCA3

3460. Transport of Phosphorylase-Limit Dextrin (MAR11372)
   glycogenin G4G4 [cytosol] ⇌ glycogenin G4G4 [extracellular]

3461. Transport of 3Alpha, 7Alpha-Dihydroxy-5Beta-Cholestanate, Active Transport (MAR11374)
   3alpha,7alpha-dihydroxy-5beta-cholestanate [cytosol] + ATP [cytosol] + H2O [cytosol] → ADP [cytosol] + H+ [cytosol] + Pi [cytosol] + 3alpha,7alpha-dihydroxy-5beta-cholestanate [extracellular]
   Genes: ABCB11 or ABCC3 or ABCC11
   Evidence: PMID 19498215

3462. Transport of 3Alpha, 7Alpha-Dihydroxy-5Beta-Cholestanate, Sodium Symport (MAR11375)
   3alpha,7alpha-dihydroxy-5beta-cholestanate [cytosol] + Na+ [cytosol] ⇌ Na+ [extracellular] + 3alpha,7alpha-dihydroxy-5beta-cholestanate [extracellular]
   Genes: SLC10A1
   Evidence: PMID 19498215

3463. Transport of 3Alpha, 7Alpha, 12Alpha-Trihydroxy-5Beta-Cholestanoate, Active Transport (MAR11377)
   3alpha,7alpha,12alpha-trihydroxy-5beta-cholestanate [cytosol] + ATP [cytosol] + H2O [cytosol] → ADP [cytosol] + H+ [cytosol] + Pi [cytosol] + 3alpha,7alpha,12alpha-trihydroxy-5beta-cholestanate [extracellular]
   Genes: ABCB11 or ABCC3 or ABCC11
   Evidence: PMID 19498215

3464. Transport of 3Alpha, 7Alpha, 12Alpha-Trihydroxy-5Beta-Cholestanoate, Sodium Symport (MAR11378)
   3alpha,7alpha,12alpha-trihydroxy-5beta-cholestanate [cytosol] + Na+ [cytosol] ⇌ Na+ [extracellular] + 3alpha,7alpha,12alpha-trihydroxy-5beta-cholestanate [extracellular]
   Genes: SLC10A1
   Evidence: PMID 19498215

3465. Transport of 5Beta-Cholestane-3Alpha, 7Alpha, 26-Triol, Active Transport (MAR11380)
   5beta-cholestane-3alpha,7alpha,26-triol [cytosol] + ATP [cytosol] + H2O [cytosol] → ADP [cytosol] + H+ [cytosol] + Pi [cytosol] + 5beta-cholestane-3alpha,7alpha,26-triol [extracellular]
   Genes: ABCB11 or ABCC3 or ABCC11
   Evidence: PMID 19498215

3466. Transport of 5Beta-Cholestane-3Alpha, 7Alpha, 26-Triol, Sodium Symport (MAR11381)
   5beta-cholestane-3alpha,7alpha,26-triol [cytosol] + Na+ [cytosol] ⇌ Na+ [extracellular] + 5beta-cholestane-3alpha,7alpha,26-triol [extracellular]
   Genes: SLC10A1
   Evidence: PMID 19498215

3467. Transport of 7-Ketolithocholate, Active Transport (MAR11388)
   ATP [cytosol] + H2O [cytosol] + 7-Ketolithocholate [cytosol] → ADP [cytosol] + H+ [cytosol] + Pi [cytosol] + 7-Ketolithocholate [extracellular]
   Genes: ABCB11 or ABCC3 or ABCC11
   Evidence: PMID 19498215

3468. Transport of 7-Ketolithocholate, Sodium Symport (MAR11389)
   Na+ [cytosol] + 7-Ketolithocholate [cytosol] ⇌ Na+ [extracellular] + 7-Ketolithocholate [extracellular]
   Genes: SLC10A1
   Evidence: PMID 19498215

3469. Transport of Glycylleucine by the Apical Pept1 Amino Acid Transporters (MAR11412)
   H+ [extracellular] + Glycylleucine [extracellular] → H+ [cytosol] + Glycylleucine [cytosol]
   Genes: SLC15A1
   Evidence: PMID 7858848, 14965252, 14977407, 10330047

3470. Menaquinone Secretion/ Uptake (Menaquinone 8) (MAR11435)
   Menaquinone-8 [cytosol] ⇌ Menaquinone-8 [extracellular]
   Evidence: PMID 25901891

3471. Transport of Phenylpyruvate via Proton Symport (MAR11442)
   H+ [extracellular] + phenylpyruvate [extracellular] ⇌ H+ [cytosol] + phenylpyruvate [cytosol]
   Genes: SLC16A7 or SLC16A3 or SLC16A1
   Evidence: PMID 4418160

3472. Transport of Phenylpyruvate via Proton Symport, Mitochondrial (MAR11443)
   H+ [mitochondria] + phenylpyruvate [mitochondria] ⇌ H+ [cytosol] + phenylpyruvate [cytosol]
   Genes: MPC1 and MPC2
   Evidence: PMID 22883228, 25748677

3473. Transport of 3-Methoxy-4-Hydroxymandelate, Mitochondrial (MAR11444)
   vanillylmandelate [mitochondria] → vanillylmandelate [cytosol]
   Evidence: PMID 15317907

3474. Transport 3-Methoxy-4-Hydroxymandelate, Extracellular (MAR11445)
   vanillylmandelate [cytosol] → vanillylmandelate [extracellular]
   Evidence: PMID 15317907

3475. Transport of Glyoxylate, Extracellular (MAR11447)
   glyoxalate [cytosol] → glyoxalate [extracellular]
   Evidence: PMID 17055076, 23966945

3476. 2-Methylbutyrylglycine Transport, Mitochondrial (MAR11449)
   2-methylbutyrylglycine [mitochondria] → 2-methylbutyrylglycine [cytosol]

3477. 3-Methyl-Crotonyl-Glycine Transport, Mitochondrial (MAR11452)
   3-methylcrotonoylglycine [mitochondria] → 3-methylcrotonoylglycine [cytosol]

3478. Isovalerylglycine Transport, Mitochondrial (MAR11455)
   isovalerylglycine [mitochondria] → isovalerylglycine [cytosol]

3479. Transport of N-Acetyl-Tyrosine into Cytosol (MAR11459)
   N-Acetyl-Tyrosine [mitochondria] → N-Acetyl-Tyrosine [cytosol]
   Evidence: PMID 7705801, 2507878, 11005799

3480. Secretion of N-Acetyl-Tyrosine (MAR11460)
   N-Acetyl-Tyrosine [cytosol] → N-Acetyl-Tyrosine [extracellular]
   Evidence: PMID 7705801, 2507878, 11005799

3481. Transport of Succinylacetone (MAR11465)
   Succinylacetone [cytosol] → Succinylacetone [extracellular]
   Note: ISBN:9780781735452

3482. Transport of Acetyl-Vanilalanine (MAR11471)
   N-Acetylvanilalanine [mitochondria] → N-Acetylvanilalanine [cytosol]

3483. Secretion of Acetyl-Vanilalanine (MAR11472)
   N-Acetylvanilalanine [cytosol] → N-Acetylvanilalanine [extracellular]

3484. Secretion of Vanil-Lactate (MAR11473)
   Vanil-Lactate [cytosol] → Vanil-Lactate [extracellular]

3485. Transport of 2-Hydroxy-3-Methyl-Valerate (MAR11477)
   2-Hydroxy-3-Methyl-Valerate [cytosol] ⇌ 2-Hydroxy-3-Methyl-Valerate [extracellular]

3486. Transport of 2-Hydroxy-Isovalerate (MAR11480)
   2-Hydroxy-Isovalerate [cytosol] ⇌ 2-Hydroxy-Isovalerate [extracellular]

3487. Transport of 2-Methyl-3-Hydroxy-Butyrate, Mitochondrial (MAR11483)
   2-Methyl-3-Hydroxy-Butyrate [mitochondria] → 2-Methyl-3-Hydroxy-Butyrate [cytosol]

3488. Transport of 2-Methyl-3-Hydroxy-Butyrate, Extracellular (MAR11484)
   2-Methyl-3-Hydroxy-Butyrate [cytosol] → 2-Methyl-3-Hydroxy-Butyrate [extracellular]

3489. Transport of 2-Methyl-3-Oxo-Valerate, Mitochondrial (MAR11488)
   2-Methyl-3-Oxo-Valerate [mitochondria] → 2-Methyl-3-Oxo-Valerate [cytosol]

3490. Transport of 2-Methyl-3-Hydroxy-Valerate (MAR11490)
   2-Methyl-3-Hydroxy-Valerate [cytosol] → 2-Methyl-3-Hydroxy-Valerate [extracellular]

3491. Transport of 3-Hydroxy-3-Methyl-Glutarate (MAR11493)
   3-Hydroxy-3-Methyl-Glutarate [cytosol] → 3-Hydroxy-3-Methyl-Glutarate [extracellular]

3492. Transport of 3-Methyl-Glutaconate, Mitochondrial (MAR11496)
   3-Methyl-Glutaconate [mitochondria] → 3-Methyl-Glutaconate [cytosol]

3493. Transport of 3-Methyl-Glutaconate, Extracellular (MAR11497)
   3-Methyl-Glutaconate [cytosol] → 3-Methyl-Glutaconate [extracellular]

3494. Transport of 3-Methyl-Glutarate (MAR11500)
   3-Methyl-Glutarate [cytosol] → 3-Methyl-Glutarate [extracellular]

3495. Transport of Propionyl-Glycine, Mitochondrial (MAR11503)
   Propionyl-Glycine [mitochondria] → Propionyl-Glycine [cytosol]

3496. Transport of Propionyl-Glycine, Extracellular (MAR11504)
   Propionyl-Glycine [cytosol] → Propionyl-Glycine [extracellular]

3497. Transport of Mevalonate-Lactone (MAR11507)
   Mevalonate-Lactone [cytosol] → Mevalonate-Lactone [extracellular]
   Evidence: PMID 11522061

3498. Transport of Tiglylglycine, Mitochondrial (MAR11510)
   Tiglyl Glycine [mitochondria] → Tiglyl Glycine [cytosol]

3499. Transport of Tiglylglycine, Extracellular (MAR11511)
   Tiglyl Glycine [cytosol] → Tiglyl Glycine [extracellular]

3500. Transport of 3-Hydroxy-Glutarate, Mitochondrial (MAR11516)
   3-Hydroxy-Glutarate [mitochondria] → 3-Hydroxy-Glutarate [cytosol]
   Evidence: PMID 16573641, 18348873, 16111821
   Note: https://www.springer.com/gp/book/9789400957800

3501. Transport of 3-Hydroxy-Glutarate, Extracellular (MAR11517)
   3-Hydroxy-Glutarate [cytosol] → 3-Hydroxy-Glutarate [extracellular]
   Evidence: PMID 16573641, 18348873, 16111821
   Note: https://www.springer.com/gp/book/9789400957800

3502. Transport of Glutaconate, Mitochondrial (MAR11522)
   Glutaconate [mitochondria] → Glutaconate [cytosol]
   Evidence: PMID 15922108
   Note: https://www.springer.com/gp/book/9789400957800

3503. Transport of Glutaconate, Extracellular (MAR11523)
   Glutaconate [cytosol] → Glutaconate [extracellular]
   Evidence: PMID 15922108
   Note: https://www.springer.com/gp/book/9789400957800

3504. Transport of 3-Hydroxy-Isovalerate, Mitochondrial (MAR11526)
   3-Hydroxyisovaleric Acid [mitochondria] → 3-Hydroxyisovaleric Acid [cytosol]
   Evidence: PMID 4684367, 7116632
   Note: ISBN:9783642157196;https://www.springer.com/gp/book/9789400957800

3505. Transport of 3-Hydroxy-Isovalerate, Extracellular (MAR11527)
   3-Hydroxyisovaleric Acid [cytosol] → 3-Hydroxyisovaleric Acid [extracellular]
   Evidence: PMID 4684367, 7116632
   Note: ISBN:9783642157196;https://www.springer.com/gp/book/9789400957800

3506. Transport of 3-Hydroxy-Adipate, Peroxisomal (MAR11531)
   3-Hydroxy-Adipate [peroxisome] → 3-Hydroxy-Adipate [cytosol]
   Evidence: PMID 2739576
   Note: https://www.springer.com/gp/book/9789400957800

3507. Transport of 3-Hydroxy-Adipate, Extracellular (MAR11532)
   3-Hydroxy-Adipate [cytosol] → 3-Hydroxy-Adipate [extracellular]
   Evidence: PMID 2739576
   Note: https://www.springer.com/gp/book/9789400957800

3508. Transportof 3-Hydroxy-Sebacic Acid, Peroxisomal (MAR11536)
   3-Hydroxy-Sebacic Acid [peroxisome] → 3-Hydroxy-Sebacic Acid [cytosol]
   Evidence: PMID 8295400, 14708889, 1444166

3509. Transport of 3-Hydroxy-Sebacic Acid, Extracellular (MAR11537), EC 2.3.1.1
   3-Hydroxy-Sebacic Acid [cytosol] → 3-Hydroxy-Sebacic Acid [extracellular]
   Evidence: PMID 8295400, 14708889, 1444166

3510. Transport of 3-Hydoxy-Suberic Acid, Peroxisomal (MAR11541)
   3-Hydoxy-Suberic Acid [peroxisome] → 3-Hydoxy-Suberic Acid [cytosol]
   Evidence: PMID 2001377
   Note: https://www.springer.com/gp/book/9789400957800

3511. Transport of 3-Hydoxy-Suberic Acid, Extracellular (MAR11542)
   3-Hydoxy-Suberic Acid [cytosol] → 3-Hydoxy-Suberic Acid [extracellular]
   Evidence: PMID 2001377
   Note: https://www.springer.com/gp/book/9789400957800

3512. Transport of 5-Hydroxy-Hexanoate, Extracellular (MAR11546), EC 2.6.1.2
   5-Hydroxyhexanoic Acid [cytosol] → 5-Hydroxyhexanoic Acid [extracellular]
   Evidence: PMID 8371066
   Note: https://www.springer.com/gp/book/9789400957800

3513. Transport of 7-Hydroxy-Octanoate, Extracellular (MAR11549)
   7-Hydroxy-Octanoate [cytosol] → 7-Hydroxy-Octanoate [extracellular]
   Evidence: PMID 8799296, 2094705

3514. Transport of Ethylmalonic Acid (MAR11553)
   Ethylmalonic Acid [cytosol] → Ethylmalonic Acid [extracellular]
   Evidence: PMID 500826, 8283379, 22133302, 8725270

3515. Transport of Hexanoyl-Glycine (MAR11556)
   Hexanoyl-Glycine [cytosol] → Hexanoyl-Glycine [extracellular]
   Evidence: PMID 500826, 8283379, 22133302, 8725270

3516. Transport of Methyl-Succinate (MAR11560)
   Methyl-Succinate [cytosol] → Methyl-Succinate [extracellular]
   Evidence: PMID 8799296, 2094705

3517. Transport of Suberyl-Glycine (MAR11563)
   Suberyl-Glycine [cytosol] → Suberyl-Glycine [extracellular]
   Evidence: PMID 2775902, 947635

3518. Transport of 4-Hydroxy-Butyrate, Mitochondrial (MAR11566)
   4-Hydroxy-Butyrate [mitochondria] → 4-Hydroxy-Butyrate [cytosol]
   Evidence: PMID 9553943, 3126356

3519. Transport of 4-Hydroxy-Butyrate, Extracellular (MAR11567)
   4-Hydroxy-Butyrate [cytosol] → 4-Hydroxy-Butyrate [extracellular]
   Evidence: PMID 9553943, 3126356

3520. 1-Alkyl 2-Acylglycerol 3-Phosphocholine Transport (MAR11572), EC 3.6.3.44, 3.6.3.1
   1-alkyl-2-lysoglycerol-3-phosphocholine [cytosol] + ATP [cytosol] + H2O [cytosol] → 1-alkyl-2-lysoglycerol-3-phosphocholine [extracellular] + ADP [cytosol] + H+ [cytosol] + Pi [cytosol]
   Genes: ABCB4 or ATP8B1 or ATP8B2 or ABCA1 or ATP10A
   Evidence: PMID 9070263, 11355874, 25947375

3521. Transport of 1-Alkyl 2-Acteylglycerol 3-Phosphocholine (MAR11582), EC 3.6.3.44, 3.6.3.1
   2-acetyl-1-alkyl-sn-glycero-3-phosphocholine [cytosol] + ATP [cytosol] + H2O [cytosol] → 2-acetyl-1-alkyl-sn-glycero-3-phosphocholine [extracellular] + ADP [cytosol] + H+ [cytosol] + Pi [cytosol]
   Genes: ABCB4 or ATP8B1 or ATP8B2 or ABCA1 or ATP10A
   Evidence: PMID 9070263, 11355874, 25947375

3522. Transport of 1-Phosphatidyl-1D-Myo-Inositol (MAR11583), EC 3.6.3.44, 3.6.3.1
   PI pool [cytosol] ⇌ PI pool [extracellular]
   Evidence: PMID 8145081, 10856719

3523. Transport of 1-Palmitoylglycerophosphoinositol (MAR11584)
   1-Palmitoylglycerophosphoinositol [cytosol] ⇌ 1-Palmitoylglycerophosphoinositol [extracellular]
   Evidence: PMID 8145081, 10856719

3524. Transport of 1-Arachidonoylglycerophosphoinositol (MAR11585)
   1-Arachidonoylglycerophosphoinositol [cytosol] ⇌ 1-Arachidonoylglycerophosphoinositol [extracellular]
   Evidence: PMID 8145081, 10856719

3525. Transport of 1-Stearoylglycerophosphoinositol (MAR11586)
   1-Stearoylglycerophosphoinositol [cytosol] ⇌ 1-Stearoylglycerophosphoinositol [extracellular]
   Evidence: PMID 8145081, 10856719

3526. Transport of Sphingomyeline (MAR11629)
   SM pool [cytosol] → SM pool [extracellular]

3527. Transport of Sphingomyelin (D18:0/24:1) (MAR11630), EC 3.6.3.1
   Sm (D18:0/24:1), Sphingomyelin [cytosol] ⇌ Sm (D18:0/24:1), Sphingomyelin [extracellular]
   Evidence: PMID 11581500, 10856719

3528. Transport of Sphingomyelin (D18:1/14:0) (MAR11631), EC 3.6.3.1
   Sm (D18:1/14:0), Sphingomyelin [cytosol] ⇌ Sm (D18:1/14:0), Sphingomyelin [extracellular]
   Evidence: PMID 11581500, 10856719

3529. Transport of Sphingomyelin (D18:1/15:0) (MAR11632), EC 3.6.3.1
   Sm (D18:1/15:0), Sphingomyelin [cytosol] ⇌ Sm (D18:1/15:0), Sphingomyelin [extracellular]
   Evidence: PMID 11581500, 10856719

3530. Transport of Sphingomyelin (D18:1/16:0) (MAR11633), EC 3.6.3.1
   Sm (D18:1/16:0), Sphingomyelin [cytosol] ⇌ Sm (D18:1/16:0), Sphingomyelin [extracellular]
   Evidence: PMID 11581500, 10856719

3531. Transport of Sphingomyelin (D18:1/16:1) (MAR11634), EC 3.6.3.1
   Sm (D18:1/16:1), Sphingomyelin [cytosol] ⇌ Sm (D18:1/16:1), Sphingomyelin [extracellular]
   Evidence: PMID 11581500, 10856719

3532. Transport of Sphingomyelin (D18:1/17:0) (MAR11635), EC 2.3.1.13, 3.6.3.1
   Sm (D18:1/17:0), Sphingomyelin [cytosol] ⇌ Sm (D18:1/17:0), Sphingomyelin [extracellular]
   Evidence: PMID 11581500, 10856719

3533. Transport of Sphingomyelin (D18:1/18:0) (MAR11636)
   Sm (D18:1/18:0), Sphingomyelin [cytosol] ⇌ Sm (D18:1/18:0), Sphingomyelin [extracellular]
   Evidence: PMID 11581500, 10856719

3534. Transport of Sphingomyelin (D18:1/18:1) (MAR11637)
   Sm (D18:1/18:1), Sphingomyelin [cytosol] ⇌ Sm (D18:1/18:1), Sphingomyelin [extracellular]
   Evidence: PMID 11581500, 10856719

3535. Transport of Sphingomyelin (D18:1/20:0) (MAR11638)
   Sm (D18:1/20:0), Sphingomyelin [cytosol] ⇌ Sm (D18:1/20:0), Sphingomyelin [extracellular]
   Evidence: PMID 11581500, 10856719

3536. Transport of Sphingomyelin (D18:1/20:1) (MAR11639)
   Sm (D18:1/20:1), Sphingomyelin [cytosol] ⇌ Sm (D18:1/20:1), Sphingomyelin [extracellular]
   Evidence: PMID 11581500, 10856719

3537. Transport of Sphingomyelin (D18:1/21:0) (MAR11640)
   Sm (D18:1/21:0), Sphingomyelin [cytosol] ⇌ Sm (D18:1/21:0), Sphingomyelin [extracellular]
   Evidence: PMID 11581500, 10856719

3538. Transport of Sphingomyelin (D18:1/22:0) (MAR11641)
   Sm (D18:1/22:0), Sphingomyelin [cytosol] ⇌ Sm (D18:1/22:0), Sphingomyelin [extracellular]
   Evidence: PMID 11581500, 10856719

3539. Transport of Sphingomyelin (D18:1/22:1) (MAR11642), EC 2.3.1.13
   Sm (D18:1/22:1), Sphingomyelin [cytosol] ⇌ Sm (D18:1/22:1), Sphingomyelin [extracellular]
   Evidence: PMID 11581500, 10856719

3540. Transport of Sphingomyelin (D18:1/23:0) (MAR11643)
   Sm (D18:1/23:0), Sphingomyelin [cytosol] ⇌ Sm (D18:1/23:0), Sphingomyelin [extracellular]
   Evidence: PMID 11581500, 10856719

3541. Transport of Sphingomyelin (D18:0/24:0) (MAR11644)
   Sm (D18:0/24:0), Sphingomyelin [cytosol] ⇌ Sm (D18:0/24:0), Sphingomyelin [extracellular]
   Evidence: PMID 11581500, 10856719

3542. Transport of Sphingomyelin (D18:0/25:0) (MAR11645)
   Sm (D18:0/25:0), Sphingomyelin [cytosol] ⇌ Sm (D18:0/25:0), Sphingomyelin [extracellular]
   Evidence: PMID 11581500, 10856719

3543. Extracellular Transport of Digalactosylceramidesulfate, Active Transport (MAR11648), EC 3.6.3.44
   ATP [cytosol] + digalactosylceramidesulfate [cytosol] + H2O [cytosol] → ADP [cytosol] + digalactosylceramidesulfate [extracellular] + H+ [cytosol] + Pi [cytosol]
   Genes: ABCB1 or ABCC1

3544. Extracellular Transport of Sphingomyeline, Active Transport (MAR11695), EC 3.6.3.44
   ATP [cytosol] + H2O [cytosol] + SM pool [cytosol] → ADP [cytosol] + H+ [cytosol] + Pi [cytosol] + SM pool [extracellular]
   Genes: ABCB1 or ABCC1

3545. Transport of Sphingomyelin (D18:0/24:1), Active Transport (MAR11696), EC 3.6.3.44
   ATP [cytosol] + H2O [cytosol] + Sm (D18:0/24:1), Sphingomyelin [cytosol] → ADP [cytosol] + H+ [cytosol] + Pi [cytosol] + Sm (D18:0/24:1), Sphingomyelin [extracellular]
   Genes: ABCB1 or ABCC1

3546. Transport of Sphingomyelin (D18:1/14:0), Active Transport (MAR11698), EC 3.6.3.44
   ATP [cytosol] + H2O [cytosol] + Sm (D18:1/14:0), Sphingomyelin [cytosol] → ADP [cytosol] + H+ [cytosol] + Pi [cytosol] + Sm (D18:1/14:0), Sphingomyelin [extracellular]
   Genes: ABCB1 or ABCC1

3547. Transport of Sphingomyelin (D18:1/15:0), Active Transport (MAR11700), EC 3.6.3.44
   ATP [cytosol] + H2O [cytosol] + Sm (D18:1/15:0), Sphingomyelin [cytosol] → ADP [cytosol] + H+ [cytosol] + Pi [cytosol] + Sm (D18:1/15:0), Sphingomyelin [extracellular]
   Genes: ABCB1 or ABCC1

3548. Transport of Sphingomyelin (D18:1/16:0), Active Transport (MAR11702), EC 3.6.3.44
   ATP [cytosol] + H2O [cytosol] + Sm (D18:1/16:0), Sphingomyelin [cytosol] → ADP [cytosol] + H+ [cytosol] + Pi [cytosol] + Sm (D18:1/16:0), Sphingomyelin [extracellular]
   Genes: ABCB1 or ABCC1

3549. Transport of Sphingomyelin (D18:1/16:1), Active Transport (MAR11704), EC 3.6.3.44
   ATP [cytosol] + H2O [cytosol] + Sm (D18:1/16:1), Sphingomyelin [cytosol] → ADP [cytosol] + H+ [cytosol] + Pi [cytosol] + Sm (D18:1/16:1), Sphingomyelin [extracellular]
   Genes: ABCB1 or ABCC1

3550. Transport of Sphingomyelin (D18:1/17:0), Active (MAR11706), EC 3.6.3.44
   ATP [cytosol] + H2O [cytosol] + Sm (D18:1/17:0), Sphingomyelin [cytosol] → ADP [cytosol] + H+ [cytosol] + Pi [cytosol] + Sm (D18:1/17:0), Sphingomyelin [extracellular]
   Genes: ABCB1 or ABCC1

3551. Transport of Sphingomyelin (D18:1/18:0), Active (MAR11708), EC 3.6.3.44
   ATP [cytosol] + H2O [cytosol] + Sm (D18:1/18:0), Sphingomyelin [cytosol] → ADP [cytosol] + H+ [cytosol] + Pi [cytosol] + Sm (D18:1/18:0), Sphingomyelin [extracellular]
   Genes: ABCB1 or ABCC1

3552. Transport of Sphingomyelin (D18:1/18:1), Active (MAR11710), EC 3.6.3.44
   ATP [cytosol] + H2O [cytosol] + Sm (D18:1/18:1), Sphingomyelin [cytosol] → ADP [cytosol] + H+ [cytosol] + Pi [cytosol] + Sm (D18:1/18:1), Sphingomyelin [extracellular]
   Genes: ABCB1 or ABCC1

3553. Transport of Sphingomyelin (D18:1/20:0), Active (MAR11712), EC 3.6.3.44
   ATP [cytosol] + H2O [cytosol] + Sm (D18:1/20:0), Sphingomyelin [cytosol] → ADP [cytosol] + H+ [cytosol] + Pi [cytosol] + Sm (D18:1/20:0), Sphingomyelin [extracellular]
   Genes: ABCB1 or ABCC1

3554. Transport of Sphingomyelin (D18:1/20:1), Active (MAR11714), EC 3.6.3.44
   ATP [cytosol] + H2O [cytosol] + Sm (D18:1/20:1), Sphingomyelin [cytosol] → ADP [cytosol] + H+ [cytosol] + Pi [cytosol] + Sm (D18:1/20:1), Sphingomyelin [extracellular]
   Genes: ABCB1 or ABCC1

3555. Transport of Sphingomyelin (D18:1/21:0), Active (MAR11716), EC 3.6.3.44
   ATP [cytosol] + H2O [cytosol] + Sm (D18:1/21:0), Sphingomyelin [cytosol] → ADP [cytosol] + H+ [cytosol] + Pi [cytosol] + Sm (D18:1/21:0), Sphingomyelin [extracellular]
   Genes: ABCB1 or ABCC1

3556. Transport of Sphingomyelin (D18:1/22:0), Active Transport (MAR11718), EC 3.6.3.44
   ATP [cytosol] + H2O [cytosol] + Sm (D18:1/22:0), Sphingomyelin [cytosol] → ADP [cytosol] + H+ [cytosol] + Pi [cytosol] + Sm (D18:1/22:0), Sphingomyelin [extracellular]
   Genes: ABCB1 or ABCC1

3557. Transport of Sphingomyelin (D18:1/22:1), Active (MAR11720), EC 3.6.3.44
   ATP [cytosol] + H2O [cytosol] + Sm (D18:1/22:1), Sphingomyelin [cytosol] → ADP [cytosol] + H+ [cytosol] + Pi [cytosol] + Sm (D18:1/22:1), Sphingomyelin [extracellular]
   Genes: ABCB1 or ABCC1

3558. Transport of Sphingomyelin (D18:1/23:0), Active (MAR11722), EC 3.6.3.44
   ATP [cytosol] + H2O [cytosol] + Sm (D18:1/23:0), Sphingomyelin [cytosol] → ADP [cytosol] + H+ [cytosol] + Pi [cytosol] + Sm (D18:1/23:0), Sphingomyelin [extracellular]
   Genes: ABCB1 or ABCC1

3559. Transport of Sphingomyelin (D18:0/24:0), Active Transport (MAR11724), EC 3.6.3.44
   ATP [cytosol] + H2O [cytosol] + Sm (D18:0/24:0), Sphingomyelin [cytosol] → ADP [cytosol] + H+ [cytosol] + Pi [cytosol] + Sm (D18:0/24:0), Sphingomyelin [extracellular]
   Genes: ABCB1 or ABCC1

3560. Transport of Sphingomyelin (D18:0/25:0), Active Transport (MAR11726), EC 3.6.3.44
   ATP [cytosol] + H2O [cytosol] + Sm (D18:0/25:0), Sphingomyelin [cytosol] → ADP [cytosol] + H+ [cytosol] + Pi [cytosol] + Sm (D18:0/25:0), Sphingomyelin [extracellular]
   Genes: ABCB1 or ABCC1

3561. Transport of 2-Hydroxy-Isocaproate, Extracellular, Uptake (MAR11728), EC 3.6.3.44
   2-Hydroxy-Isocaproate [extracellular] ⇌ 2-Hydroxy-Isocaproate [cytosol]

3562. Transport of 2-Hydroxy-Glutarate, Extracellular (MAR11733)
   2-Hydroxy-Glutarate [cytosol] → 2-Hydroxy-Glutarate [extracellular]
   Evidence: PMID 16573641

3563. Transport of Glutarate, Extracellular (MAR11735)
   Glutarate [cytosol] → Glutarate [extracellular]

3564. Transport of 7Z, 10Z-Hexadecadienoic Acid into Cytosol (MAR11737)
   7Z,10Z-Hexadecadienoic Acid [mitochondria] + H+ [inner mitochondria] → H+ [mitochondria] + 7Z,10Z-Hexadecadienoic Acid [cytosol]
   Genes: UCP1
   Evidence: PMID 20388489, 18628202, 11446442, 10428973

3565. Transport of 7Z, 10Z-Hexadecadienoic Acid into Extracellular Space (MAR11738)
   ATP [cytosol] + H2O [cytosol] + 7Z,10Z-Hexadecadienoic Acid [cytosol] → ADP [cytosol] + H+ [cytosol] + Pi [cytosol] + 7Z,10Z-Hexadecadienoic Acid [extracellular]
   Evidence: PMID 24653705, 9831619, 5555776, 23104810

3566. Transport of 7, 10, 13-Hexadecatrienoic Acid into Cytosol (MAR11741)
   (Z,Z,Z)-7,10,13-Hexadecatrienoic Acid [mitochondria] + H+ [inner mitochondria] → H+ [mitochondria] + (Z,Z,Z)-7,10,13-Hexadecatrienoic Acid [cytosol]
   Genes: UCP1
   Evidence: PMID 20388489, 18628202, 11446442, 10428973

3567. Transport of 7, 10, 13-Hexadecatrienoic Acid into Extracellular Space (MAR11742)
   ATP [cytosol] + H2O [cytosol] + (Z,Z,Z)-7,10,13-Hexadecatrienoic Acid [cytosol] → ADP [cytosol] + H+ [cytosol] + Pi [cytosol] + (Z,Z,Z)-7,10,13-Hexadecatrienoic Acid [extracellular]
   Evidence: PMID 24653705, 9831619, 5555776, 23104810

3568. Transport of Trans-Delta-2-Heptadecanoic Acid, Mitochondrial (MAR11746)
   Trans-Delta-2-Heptadecanoic Acid [mitochondria] + H+ [inner mitochondria] → H+ [mitochondria] + Trans-Delta-2-Heptadecanoic Acid [cytosol]
   Genes: UCP1
   Evidence: PMID 20388489, 18628202, 11446442, 10428973

3569. Transport of Trans-Delta-2-Heptadecanoic Acid, Extracellular (MAR11747)
   ATP [cytosol] + H2O [cytosol] + Trans-Delta-2-Heptadecanoic Acid [cytosol] → ADP [cytosol] + H+ [cytosol] + Pi [cytosol] + Trans-Delta-2-Heptadecanoic Acid [extracellular]
   Evidence: PMID 24653705, 9831619, 5555776, 23104810

3570. Transport of Trans, Cis, Cis-2, 11, 14-Eicosatrienoic Acid (MAR11750)
   ATP [cytosol] + H2O [cytosol] + Trans,Cis,Cis-2,11,14-Eicosatrienoic Acid [cytosol] → ADP [cytosol] + H+ [cytosol] + Pi [cytosol] + Trans,Cis,Cis-2,11,14-Eicosatrienoic Acid [extracellular]

3571. Transport of 5, 8, 11, 14, 17-Eicosapentenoic Acid, Mitochondrial (MAR11753)
   5,8,11,14,17-Eicosapentenoic Acid [mitochondria] + H+ [inner mitochondria] → H+ [mitochondria] + 5,8,11,14,17-Eicosapentenoic Acid [cytosol]
   Genes: UCP1
   Evidence: PMID 20388489, 18628202, 11446442, 10428973

3572. Transport of 5, 8, 11, 14, 17-Eicosapentenoic Acid, Extracellular Space (MAR11754)
   ATP [cytosol] + H2O [cytosol] + 5,8,11,14,17-Eicosapentenoic Acid [cytosol] → ADP [cytosol] + H+ [cytosol] + Pi [cytosol] + 5,8,11,14,17-Eicosapentenoic Acid [extracellular]
   Evidence: PMID 24653705, 9831619, 5555776, 23104810

3573. Transport of Androst-4-Ene-3, 17-Dione, Extracellular (MAR11757)
   4-androstene-3,17-dione [cytosol] + ATP [cytosol] + H2O [cytosol] → ADP [cytosol] + H+ [cytosol] + Pi [cytosol] + 4-androstene-3,17-dione [extracellular]
   Genes: ABCB1
   Evidence: PMID 15290871

3574. Transport of 5Alpha-Androstane-3Alpha, 17Beta-Diol, Extracellular (MAR11761)
   5alpha-androstane-3alpha,17beta-diol [cytosol] + ATP [cytosol] + H2O [cytosol] → ADP [cytosol] + H+ [cytosol] + Pi [cytosol] + 5alpha-androstane-3alpha,17beta-diol [extracellular]
   Genes: ABCB1
   Evidence: PMID 15290871

3575. Transport of 2-Hydroxyestradiol-17Beta, Extracellular (MAR11762)
   2-hydroxyestradiol-17beta [cytosol] + ATP [cytosol] + H2O [cytosol] → ADP [cytosol] + H+ [cytosol] + Pi [cytosol] + 2-hydroxyestradiol-17beta [extracellular]
   Genes: ABCB1
   Evidence: PMID 15290871

3576. Transport of 2-Methoxyestrone, Extracellular (MAR11763)
   2-methoxyestrone [cytosol] + ATP [cytosol] + H2O [cytosol] → ADP [cytosol] + H+ [cytosol] + Pi [cytosol] + 2-methoxyestrone [extracellular]
   Genes: ABCB1
   Evidence: PMID 15290871

3577. Transport of 2-Methoxyestradiol-17Beta, Extracellular (MAR11764)
   2-methoxyestradiol-17beta [cytosol] + ATP [cytosol] + H2O [cytosol] → ADP [cytosol] + H+ [cytosol] + Pi [cytosol] + 2-methoxyestradiol-17beta [extracellular]
   Genes: ABCB1
   Evidence: PMID 15290871

3578. Transport of 21-Hydroxyallopregnanolone, Extracellular (MAR11765)
   21-hydroxyallopregnanolone [cytosol] + ATP [cytosol] + H2O [cytosol] → ADP [cytosol] + H+ [cytosol] + Pi [cytosol] + 21-hydroxyallopregnanolone [extracellular]
   Genes: ABCB1
   Evidence: PMID 15290871

3579. Transport of 11-Deoxycortisol, Extracellular (MAR11766)
   11-deoxycortisol [cytosol] + ATP [cytosol] + H2O [cytosol] → ADP [cytosol] + H+ [cytosol] + Pi [cytosol] + 11-deoxycortisol [extracellular]
   Genes: ABCB1
   Evidence: PMID 15290871

3580. Transport of 11-Deoxycorticosterone, Extracellular (MAR11767)
   11-deoxycorticosterone [cytosol] + ATP [cytosol] + H2O [cytosol] → ADP [cytosol] + H+ [cytosol] + Pi [cytosol] + 11-deoxycorticosterone [extracellular]
   Genes: ABCB1
   Evidence: PMID 15290871

3581. Transport of Pregnenolone, Extracellular (MAR11768)
   ATP [cytosol] + H2O [cytosol] + pregnenolone [cytosol] → ADP [cytosol] + H+ [cytosol] + Pi [cytosol] + pregnenolone [extracellular]
   Genes: ABCB1
   Evidence: PMID 15290871

3582. Transport of Allopregnanolone, Extracellular (MAR11769)
   allopregnanolone [cytosol] + ATP [cytosol] + H2O [cytosol] → ADP [cytosol] + H+ [cytosol] + Pi [cytosol] + allopregnanolone [extracellular]
   Genes: ABCB1
   Evidence: PMID 15290871

3583. Transport of 17Alpha-Hydroxyprogesterone, Extracellular (MAR11770)
   17alpha-hydroxyprogesterone [cytosol] + ATP [cytosol] + H2O [cytosol] → ADP [cytosol] + H+ [cytosol] + Pi [cytosol] + 17alpha-hydroxyprogesterone [extracellular]
   Genes: ABCB1
   Evidence: PMID 15290871

3584. Transport of 17Alpha-Hydroxypregnenolone, Extracellular (MAR11771)
   17alpha-hydroxypregnenolone [cytosol] + ATP [cytosol] + H2O [cytosol] → ADP [cytosol] + H+ [cytosol] + Pi [cytosol] + 17alpha-hydroxypregnenolone [extracellular]
   Genes: ABCB1
   Evidence: PMID 15290871

3585. Transport of 5Alpha-Pregnane-3, 20-Dione, Extracellular (MAR11772)
   5alpha-pregnane-3,20-dione [cytosol] + ATP [cytosol] + H2O [cytosol] → ADP [cytosol] + H+ [cytosol] + Pi [cytosol] + 5alpha-pregnane-3,20-dione [extracellular]
   Genes: ABCB1
   Evidence: PMID 15290871

3586. Transport of Pregnenolone Sulfate, Extracellular (MAR11773)
   ATP [cytosol] + H2O [cytosol] + pregnenolone sulfate [cytosol] → ADP [cytosol] + H+ [cytosol] + Pi [cytosol] + pregnenolone sulfate [extracellular]
   Genes: ABCB1
   Evidence: PMID 15290871

3587. Transport of 17Alpha-Hydroxypregnenolone Sulfate, Extracellular (MAR11774)
   17alpha-hydroxypregnenolone sulfate [cytosol] + ATP [cytosol] + H2O [cytosol] → ADP [cytosol] + H+ [cytosol] + Pi [cytosol] + 17alpha-hydroxypregnenolone sulfate [extracellular]
   Genes: ABCB1
   Evidence: PMID 15290871

3588. Transport (ATP-Dependent) into Extracellular Space (MAR11778), EC 3.6.3.44
   4-hydroxy-2-nonenal [cytosol] + ATP [cytosol] + H2O [cytosol] → ADP [cytosol] + H+ [cytosol] + Pi [cytosol] + 4-hydroxy-2-nonenal [extracellular]
   Genes: ABCC1
   Evidence: PMID 17121932

3589. Transport by Glut-5 Transporter into Extracellular Space (MAR11779)
   D-glucarate [extracellular] ⇌ D-glucarate [cytosol]
   Genes: SLC2A5
   Evidence: PMID 23084044

3590. 2-Hydroxyphenylacetate Proton Symport, Cytosol (MAR11780), EC 3.6.3.44
   2-hydroxyphenylacetate [cytosol] + H+ [cytosol] ⇌ H+ [extracellular] + 2-hydroxyphenylacetate [extracellular]
   Genes: SLC16A1
   Evidence: PMID 15686408

3591. N (8)-Acetylspermidinium Transport, Cytosol (MAR11781)
   N8-acetylspermidine [cytosol] ⇌ N8-acetylspermidine [extracellular]
   Genes: SLC22A1
   Evidence: PMID 23851697

3592. Facilitated Diffusion Through Uniport Oct1 into Extracellular Space (MAR11782), EC 3.6.3.44
   N-methylhistamine [cytosol] ⇌ N-methylhistamine [extracellular]
   Genes: SLC22A3
   Evidence: PMID 12883891, 16648665

3593. Facilitated Diffusion Through Uniport Oct2 into Extracellular Space (MAR11783)
   N-methylsalsolinol [cytosol] ⇌ N-methylsalsolinol [extracellular]
   Genes: SLC22A2
   Evidence: PMID 17460754

3594. Transport by Pmat Transporter into Extracellular Space (MAR11790), EC 3.6.3.44
   H+ [cytosol] + N-methylsalsolinol [cytosol] ⇌ H+ [extracellular] + N-methylsalsolinol [extracellular]
   Genes: SLC29A4
   Evidence: PMID 26376205

3595. Facilitated Diffusion Through Uniport Oct2 into Extracellular Space (MAR11784), EC 3.6.3.44
   salsolinol [cytosol] ⇌ salsolinol [extracellular]
   Genes: SLC22A2
   Evidence: PMID 17460754

3596. Transport by Monocarboxylate Transporter-2 into Extracellular Space (MAR11785)
   H+ [extracellular] + 2-oxobutyrate [extracellular] ⇌ 2-oxobutyrate [cytosol] + H+ [cytosol]
   Genes: SLC16A7
   Evidence: PMID 9786900, 17502341

3597. MAR05348
   2-oxobutyrate [cytosol] + H+ [cytosol] → 2-oxobutyrate [mitochondria] + H+ [mitochondria]
   Genes: SLC16A8 or SLC16A6 or SLC16A7 or SLC16A3 or SLC16A1 or SLC16A4 or SLC16A5
   Evidence: PMID 12107270, 12739169, 12829793, 17245649, 18375207, 8476015, 8557697, 9786900

3598. MAR05349
   2-oxobutyrate [mitochondria] + H+ [inner mitochondria] → 2-oxobutyrate [cytosol] + H+ [mitochondria]
   Genes: SLC16A8 or SLC16A6 or SLC16A7 or SLC16A3 or SLC16A1 or SLC16A4 or SLC16A5
   Evidence: PMID 17603022, 6240978, 7876265

3599. Transport by ABCg2 into Extracellular Space (MAR11786), EC 3.6.3.44
   ATP [cytosol] + H2O [cytosol] + protoporphyrin [cytosol] → ADP [cytosol] + H+ [cytosol] + Pi [cytosol] + protoporphyrin [extracellular]
   Genes: ABCG2
   Evidence: PMID 20705604

3600. Tyraminium Proton Symport, Cytosol (MAR11788), EC 3.6.3.44
   H+ [cytosol] + tyramine [cytosol] ⇌ H+ [extracellular] + tyramine [extracellular]
   Genes: SLC29A4
   Evidence: PMID 16099839

3601. Tyraminium Transport, Cytosol (MAR11806), EC 3.6.3.44
   tyramine [cytosol] ⇌ tyramine [extracellular]
   Genes: SLC22A2 or SLC22A3 or SLC22A1
   Evidence: PMID 16722235

3602. Tryptaminium Transport, Cytosol (MAR11789)
   H+ [cytosol] + tryptamine [cytosol] ⇌ H+ [extracellular] + tryptamine [extracellular]
   Genes: SLC29A4
   Evidence: PMID 16099839, 22396231

3603. Transport in via Sodium Symport into Extracellular Space (MAR11791)
   Na+ [extracellular] + selenomethionine [extracellular] → Na+ [cytosol] + selenomethionine [cytosol]
   Genes: (CLTRN and SLC6A19) or (ACE2 and SLC6A19) or SLC38A1 or SLC38A2 or SLC22A5
   Evidence: PMID 2723818

3604. Assumed Passive Diffusion into Extracellular Space (MAR11960)
   selenomethionine [extracellular] ⇌ selenomethionine [cytosol]

3605. Transport (ATP-Dependent) into Extracellular Space (MAR11793)
   5(S)-HEPE [cytosol] + ATP [cytosol] + H2O [cytosol] → ADP [cytosol] + H+ [cytosol] + Pi [cytosol] + 5(S)-HEPE [extracellular]
   Genes: ABCC1 or ABCC4
   Evidence: PMID 18353444, 23945567